One subsystem of 674529.0 (lanl/friendlyNets), a genome-scale metabolic model of Bacteroides faecis: 15 reactions and 13 genes.
The model file names no subsystems; reactions are grouped by the subsystem or pathway that their identifiers have in BiGG, VMH, KEGG or MetaCyc, so a group may be only a fragment of its pathway.

1. ATP:D-mannose 6-phosphotransferase, EC 2.7.1.1, 2.7.1.7
   D-Mannose + ATP -> D-mannose-6-phosphate + ADP + H+  (cytosol)
   Genes: WP_109116070.1

2. D-Mannose 6-phosphate 1,6-phosphomutase, EC 5.4.2.8
   D-mannose-6-phosphate <-> D-Mannose1-phosphate  (cytosol)
   Genes: glmM [WP_010536568.1]

3. GTP:alpha-D-mannose-1-phosphate guanylyltransferase, EC 2.7.7.13
   D-Mannose1-phosphate + GTP -> PPi + GDP-mannose  (cytosol)
   Genes: WP_010535604.1 or WP_070752771.1

4. GDP-mannose 4,6-hydro-lyase (GDP-4-dehydro-6-deoxy-D-mannose-forming), EC 4.2.1.47
   GDP-mannose -> H2O + GDP-4-dehydro-D-rhamnose  (cytosol)
   Genes: WP_109114849.1

5. GDP-L-fucose:NADP+ 4-oxidoreductase (3,5-epimerizing), EC 1.1.1.271
   GDP-L-fucose + NADP <-> NADPH + H+ + GDP-4-dehydro-D-rhamnose  (cytosol)
   Genes: WP_264388522.1

6. GDP:D-mannose-1-phosphate guanylyltransferase, EC 2.7.7.22
   GDP + D-Mannose1-phosphate -> Phosphate + GDP-mannose  (cytosol)
   Genes: WP_010535604.1 or WP_070752771.1

7. D-Fructose 1-phosphate D-glyceraldehyde-3-phosphate-lyase, EC 4.1.2.13
   D-fructose-1-phosphate <-> D-Glyceraldehyde + Glycerone-phosphate  (cytosol)
   Genes: K6V30_RS22025 [WP_010538923.1]

8. L-Fuculose-1-phosphate lactaldehyde-lyase, EC 4.1.2.17
   L-Fuculose1-phosphate <-> L-Lactaldehyde + Glycerone-phosphate  (cytosol)
   Genes: K6V30_RS19520 [WP_055269625.1]

9. L-Rhamnulose-1-phosphate lactaldehyde-lyase, EC 4.1.2.19
   L-Rhamnulose 1-phosphate <-> Glycerone-phosphate + L-Lactaldehyde  (cytosol)
   Genes: WP_109115826.1

10. L-fucose aldose-ketose-isomerase, EC 5.3.1.25, 5.3.1.3
   L-Fucose <-> L-Fuculose  (cytosol)
   Genes: fucI [WP_055269628.1]

11. ATP:L-fuculose 1-phosphotransferase, EC 2.7.1.51
   L-Fuculose + ATP -> L-Fuculose1-phosphate + ADP + H+  (cytosol)
   Genes: WP_109115232.1

12. L-Rhamnose ketol-isomerase, EC 5.3.1.14
   L-Rhamnose <-> L-Rhamnulose  (cytosol)
   Genes: WP_109115824.1

13. ATP:L-rhamnulose 1-phosphotransferase, EC 2.7.1.5
   L-Rhamnulose + ATP -> L-Rhamnulose 1-phosphate + ADP + H+  (cytosol)
   Genes: rhaB [WP_022301692.1]

14. L-Rhamnose ketol-isomerase, EC 5.3.1.14
   beta-L-Rhamnose <-> L-Rhamnulose  (cytosol)
   Genes: WP_109115824.1

15. L-Rhamnose ketol-isomerase, EC 5.3.1.14
   alpha-L-Rhamnose <-> L-Rhamnulose  (cytosol)
   Genes: WP_109115824.1

Subsystem: Fructose and mannose metabolism